One subsystem of AGORA 1.03 Peptoniphilus lacrimalis DSM 7455, a genome-scale metabolic model of Peptoniphilus lacrimalis DSM 7455: 8 reactions and 4 genes.

reaction | equation | compartment | EC | gene rule | PMID
acetyl-CoA C-acyltransferase (butanoyl-CoA) (r) | Acetyl-CoA + Butanoyl-CoA <=> 3-Oxohexanoyl-CoA + Coenzyme A | cytosol | 2.3.1.16, 2.3.1.9 | g.29655.CDS.768 or g.29655.CDS.768 | -
acetyl-CoA C-acyltransferase (hexanoyl-CoA) (r) | Acetyl-CoA + Hexanoyl-CoA (n-C6:0CoA) <=> 3-Oxooctanoyl-CoA + Coenzyme A | cytosol | 2.3.1.9 | g.29655.CDS.768 | -
acetyl-CoA C-acyltransferase (octanoyl-CoA) (r) | Acetyl-CoA + Octanoyl-CoA (n-C8:0CoA) <=> 3-Oxodecanoyl-CoA + Coenzyme A | cytosol | 2.3.1.16, 2.3.1.9 | g.29655.CDS.768 | -
acetyl-CoA C-acyltransferase (decanoyl-CoA) (r) | Acetyl-CoA + Decanoyl-CoA (n-C10:0CoA) <=> 3-Oxododecanoyl-CoA + Coenzyme A | cytosol | 2.3.1.9 | g.29655.CDS.768 | -
acetyl-CoA C-acyltransferase (dodecanoyl-CoA) (r) | Acetyl-CoA + Dodecanoyl-CoA (n-C12:0CoA) <=> 3-Oxotetradecanoyl-CoA + Coenzyme A | cytosol | 2.3.1.16, 2.3.1.9 | g.29655.CDS.768 | -
acetyl-CoA C-acyltransferase (tetradecanoyl-CoA) (r) | Acetyl-CoA + Tetradecanoyl-CoA (n-C14:0CoA) <=> 3-oxopalmitoyl-CoA(4-) + Coenzyme A | cytosol | 2.3.1.155, 2.3.1.16, 2.3.1.9 | g.29655.CDS.768 | -
Acetyl Coenzyme A Acp Transacylase | acyl carrier protein + Acetyl-CoA <=> Acetyl-ACP + Coenzyme A | cytosol | 2.3.1.-, 2.3.1.179, 2.3.1.180 | g.29655.CDS.1525 and g.29655.CDS.227 | -
Malonyl Coenzyme A-Acp Transacylase | acyl carrier protein + Malonyl-CoA <=> Coenzyme A + Malonyl-[acyl-carrier protein] | cytosol | 2.3.1.-, 2.3.1.0, 2.3.1.39 | g.29655.CDS.593 | -

Subsystem: Fatty acid oxidation